One subsystem of HOT1A3_RAST_annotation_gapfill_model_SEED_model (wosnat/HOT1A3-model), a genome-scale metabolic model of an organism or community that the file does not name: 3 reactions and 5 genes.
The model file names no subsystems; reactions are grouped by the subsystem or pathway that their identifiers have in BiGG, VMH, KEGG or MetaCyc, so a group may be only a fragment of its pathway.

- NAD + 4-Hydroxy-5-phenyltetrahydro-1,3-oxazin-2-one <-> NADH + H+ + 5-Phenyl-1,3-oxazinane-2,4-dione in the cytosol_0. 4-hydroxy-5-phenyltetrahydro-1,3-oxazin-2-one:NAD+ oxidoreductase (EC 1.1.1.1), encoded by ACZ81_RS07000 or ACZ81_RS02770 or ACZ81_RS08955 or ACZ81_RS01595 or ACZ81_RS15785.
- NADH + H+ + Aldophosphamide <-> NAD + Alcophosphamide in the cytosol_0. alcophosphamide:NAD+ oxidoreductase (EC 1.1.1.1), encoded by ACZ81_RS08955 or ACZ81_RS01595 or ACZ81_RS15785 or ACZ81_RS02770 or ACZ81_RS07000.
- NAD + 2-Phenyl-1,3-propanediol monocarbamate <-> NADH + H+ + 3-Carbamoyl-2-phenylpropionaldehyde in the cytosol_0. 2-phenyl-1,3-propanediol monocarbamate:NAD+ oxidoreductase (EC 1.1.1.1), encoded by ACZ81_RS08955 or ACZ81_RS01595 or ACZ81_RS15785 or ACZ81_RS07000 or ACZ81_RS02770.

Genes: ACZ81_RS07000, ACZ81_RS02770, ACZ81_RS08955, ACZ81_RS01595, ACZ81_RS15785

Subsystem: Drug metabolism - cytochrome P450